Pathway: Phenylalanine metabolism - Escherichia coli O157:H7 EDL933 (EHEC)
KEGG pathway ece00360
Organism: Escherichia coli O157:H7 EDL933 (EHEC) (Prokaryotes > Bacteria > Enterobacteria > Escherichia)
The steps and any description are KEGG's general ones. This genome's genes are matched to them by orthology.
Class: Metabolism > Amino acid metabolism

[Trans-cinnamate degradation, trans-cinnamate => acetyl-CoA (module M00545, complete in this genome)]
1) trans-Cinnamate => cis-3-(3-Carboxyethenyl)-3,5-cyclohexadiene-1,2-diol. trans-Cinnamate + Oxygen + NADH + H+ <=> cis-3-(3-Carboxyethenyl)-3,5-cyclohexadiene-1,2-diol + NAD+ (R06783, EC 1.14.12.19). Catalysed by 3-phenylpropionate/trans-cinnamate dioxygenase ferredoxin reductase component: hcaD (Z3814); 3-phenylpropionate/trans-cinnamate dioxygenase subunit alpha: hcaA1 (Z3809); 3-phenylpropionate/trans-cinnamate dioxygenase subunit beta: hcaA2 (Z3810); 3-phenylpropionate/trans-cinnamate dioxygenase ferredoxin component: hcaC (Z3811).
2) cis-3-(3-Carboxyethenyl)-3,5-cyclohexadiene-1,2-diol => trans-2,3-Dihydroxycinnamate. cis-3-(3-Carboxyethenyl)-3,5-cyclohexadiene-1,2-diol + NAD+ <=> trans-2,3-Dihydroxycinnamate + NADH + H+ (R06785, EC 1.3.1.87). Catalysed by 2,3-dihydroxy-2,3-dihydrophenylpropionate dehydrogenase: hcaB (Z3813).
3) From the substrate of step 1: trans-Cinnamate => trans-3-Hydroxycinnamate. Reaction R06781. No gene is listed for this step.
4) trans-3-Hydroxycinnamate => trans-2,3-Dihydroxycinnamate. trans-3-Hydroxycinnamate + Oxygen + NADH + H+ <=> trans-2,3-Dihydroxycinnamate + H2O + NAD+ (R06787, EC 1.14.13.127). Catalysed by 3-(3-hydroxy-phenyl)propionate hydroxylase: mhpA (Z0445).
5) trans-2,3-Dihydroxycinnamate => 2-Hydroxy-6-ketononatrienedioate. trans-2,3-Dihydroxycinnamate + Oxygen <=> 2-Hydroxy-6-ketononatrienedioate (R06788, EC 1.13.11.16). Catalysed by 2,3-dihydroxyphenylpropionate 1,2-dioxygenase: mhpB (Z0446).
6) 2-Hydroxy-6-ketononatrienedioate => 2-Hydroxy-2,4-pentadienoate. 2-Hydroxy-6-ketononatrienedioate + H2O <=> 2-Hydroxy-2,4-pentadienoate + Fumarate (R06789, EC 3.7.1.14). Catalysed by 2-hydroxy-6-oxonona-2,4-dienedioate hydrolase: mhpC (Z0447).
7) 2-Hydroxy-2,4-pentadienoate => 4-Hydroxy-2-oxopentanoate. 2-Hydroxy-2,4-pentadienoate + H2O <=> 4-Hydroxy-2-oxopentanoate (R02601, EC 4.2.1.80). Catalysed by 2-keto-4-pentenoate hydratase: mhpD (Z0448).
8) 4-Hydroxy-2-oxopentanoate => Acetaldehyde. Acetaldehyde + Pyruvate <=> 4-Hydroxy-2-oxopentanoate (R00750, EC 4.1.3.39). Catalysed by 4-hydroxy 2-oxovalerate aldolase: mhpE (Z0452).
9) Acetaldehyde <=> Acetyl-CoA. Acetaldehyde + CoA + NAD+ <=> Acetyl-CoA + NADH + H+ (R00228, EC 1.2.1.10). Catalysed by acetaldehyde dehydrogenase: mhpF (Z0450).

[Further reactions]
  3-(2,3-Dihydroxyphenyl)propanoate => 2-Hydroxy-6-oxonona-2,4-diene-1,9-dioate. 3-(2,3-Dihydroxyphenyl)propanoate + Oxygen <=> 2-Hydroxy-6-oxonona-2,4-diene-1,9-dioate (R04376, EC 1.13.11.16). Catalysed by 2,3-dihydroxyphenylpropionate 1,2-dioxygenase: mhpB.
  2-Hydroxy-6-oxonona-2,4-diene-1,9-dioate => Succinate + 2-Hydroxy-2,4-pentadienoate. 2-Hydroxy-2,4-pentadienoate + Succinate <=> 2-Hydroxy-6-oxonona-2,4-diene-1,9-dioate + H2O (R02603, EC 3.7.1.14). Catalysed by 2-hydroxy-6-oxonona-2,4-dienedioate hydrolase: mhpC.
  3-(3-Hydroxyphenyl)propanoic acid => 3-(2,3-Dihydroxyphenyl)propanoate. 3-(3-Hydroxyphenyl)propanoic acid + Oxygen + NADH + H+ <=> 3-(2,3-Dihydroxyphenyl)propanoate + H2O + NAD+ (R06786, EC 1.14.13.127). Catalysed by 3-(3-hydroxy-phenyl)propionate hydroxylase: mhpA.
  Phenylpropanoate => cis-3-(Carboxy-ethyl)-3,5-cyclo-hexadiene-1,2-diol. Phenylpropanoate + Oxygen + NADH + H+ <=> cis-3-(Carboxy-ethyl)-3,5-cyclo-hexadiene-1,2-diol + NAD+ (R06782, EC 1.14.12.19). Catalysed by 3-phenylpropionate/trans-cinnamate dioxygenase ferredoxin reductase component: hcaD; 3-phenylpropionate/trans-cinnamate dioxygenase subunit alpha: hcaA1; 3-phenylpropionate/trans-cinnamate dioxygenase subunit beta: hcaA2; 3-phenylpropionate/trans-cinnamate dioxygenase ferredoxin component: hcaC.
  cis-3-(Carboxy-ethyl)-3,5-cyclo-hexadiene-1,2-diol => 3-(2,3-Dihydroxyphenyl)propanoate. cis-3-(Carboxy-ethyl)-3,5-cyclo-hexadiene-1,2-diol + NAD+ <=> 3-(2,3-Dihydroxyphenyl)propanoate + NADH + H+ (R06784, EC 1.3.1.87). Catalysed by 2,3-dihydroxy-2,3-dihydrophenylpropionate dehydrogenase: hcaB.
  Phenyllactate <=> Phenylpyruvate. Phenyllactate + NAD+ <=> Phenylpyruvate + NADH + H+ (R01370, EC 1.1.1.237). Catalysed by hydroxycarboxylate dehydrogenase B: ybiC (Z1022).
  Phenylpyruvate <=> L-Phenylalanine. L-Phenylalanine + 2-Oxoglutarate <=> Phenylpyruvate + L-Glutamate (R00694, EC 2.6.1.1, 2.6.1.57, 2.6.1.9). Catalysed by aspartate aminotransferase: aspC (Z1275); histidinol-phosphate aminotransferase: hisC (Z3183); aromatic-amino-acid transaminase: tyrB (Z5652).
  D-Phenylalanine => Phenylpyruvate. D-Phenylalanine + H2O + Quinone <=> Phenylpyruvate + Ammonia + Hydroquinone (R01374, EC 1.4.5.1). Catalysed by D-amino-acid dehydrogenase: dadA (Z1952).
  L-Phenylalanine => N-Acetyl-L-phenylalanine. Acetyl-CoA + L-Phenylalanine <=> CoA + N-Acetyl-L-phenylalanine (R00693, EC 2.3.1.53). Catalysed by L-phenylalanine/L-methionine N-acetyltransferase: yhhY (Z4809).
  L-Phenylalanine => 2-Phenylacetamide. L-Phenylalanine + Oxygen <=> 2-Phenylacetamide + CO2 (R00698, EC 1.11.1.21). Catalysed by catalase-peroxidase: katG (Z5497), katP (Z_L7017).
  Phenyllactate <=> Phenylpyruvate. Phenyllactate + NADP+ <=> Phenylpyruvate + NADPH + H+ (R01371, EC 1.1.1.237). Catalysed by hydroxycarboxylate dehydrogenase B: ybiC.

[Compounds on the reference map, across all species]
Pyruvate; Acetyl-CoA; Succinate; L-Phenylalanine; L-Tyrosine; Acetaldehyde; Succinyl-CoA; Fumarate; Phenylpyruvate; trans-Cinnamate; Benzoyl-CoA; Phenylacetyl-CoA; 2-Hydroxy-2,4-pentadienoate; Phenylacetaldehyde; 4-Hydroxyphenylacetate; 3-(2-Hydroxyphenyl)propanoate; trans-2-Hydroxycinnamate; alpha-Oxo-benzeneacetic acid; 3-Oxoadipyl-CoA; D-Phenylalanine; 2-Phenylacetamide; 2-Hydroxy-3-phenylpropenoate; N-Acetyl-L-phenylalanine; 4-Hydroxy-2-oxopentanoate; 3-(2,3-Dihydroxyphenyl)propanoate; Phenylacetylglutamine; 2-Hydroxy-6-oxonona-2,4-diene-1,9-dioate; Phenethylamine; 3-Hydroxyphenylacetate; Phenylacetylglycine; Phenyllactate; Phenylpropanoate; 2-Hydroxyphenylacetate; Phenylethyl alcohol; 2,6-Dihydroxyphenylacetate; Phenylacetic acid; 3-(3-Hydroxyphenyl)propanoic acid; cis-3-(Carboxy-ethyl)-3,5-cyclo-hexadiene-1,2-diol; trans-3-Hydroxycinnamate; cis-3-(3-Carboxyethenyl)-3,5-cyclohexadiene-1,2-diol; trans-2,3-Dihydroxycinnamate; 2-Hydroxy-6-ketononatrienedioate; 5-Carboxy-2-pentenoyl-CoA; (3S)-3-Hydroxyadipyl-CoA; Phenylglyoxylyl-CoA; 3-Oxo-5,6-dehydrosuberyl-CoA; 3-Oxo-5,6-dehydrosuberyl-CoA semialdehyde; 2-Oxepin-2(3H)-ylideneacetyl-CoA; 2-(1,2-Epoxy-1,2-dihydrophenyl)acetyl-CoA

[Modules complete in this genome]
  Trans-cinnamate degradation, trans-cinnamate => acetyl-CoA (M00545)

[Related pathways]
  Glycolysis / Gluconeogenesis; Citrate cycle (TCA cycle); Tyrosine metabolism; Benzoate degradation; Phenylalanine, tyrosine and tryptophan biosynthesis
